Porphyrin and chlorophyll metabolism in Mycoplasmoides pneumoniae M29
Subsystem of 1441379.3 (emmamglass/PATHGENN), a genome-scale metabolic model of Mycoplasmoides pneumoniae M29. It holds 3 reactions and 2 genes.
The model file names no subsystems; reactions are grouped by the subsystem or pathway that their identifiers have in BiGG, VMH, KEGG or MetaCyc, so a group may be only a fragment of its pathway.
Identifiers like kal:KALB_1452 are KEGG genes, often of other species, which seem to stand in for this genome's matching genes.

1. Anaerobic Cobalt Chelatase, EC 4.99.1.3
   Co2+ + Sirohydrochlorin <=> Cobalt-precorrin 2 + 2 H+  (cytosol)
   Genes: kal:KALB_1452

2. S-Adenosyl-L-Methionine:Cobalt-Precorrin-5B (C1)-Methyltransferase, EC 2.1.1.195
   Cobalt-precorrin 5B + S-Adenosyl-L-methionine <=> S-Adenosyl-homocysteine + Cobalt-precorrin 6 + H+  (cytosol)
   Genes: pth:PTH_0951

3. RXN-5285, EC 1.3.1.33
   Divinylprotochlorophyllide + NADPH + H+ => Divinyl chlorophyllide a + NADP  (cytosol)